One subsystem of Path2Models BMID000000141297, a genome-scale metabolic model of Escherichia coli O26:H11 (strain 11368 / EHEC): 33 reactions and 64 genes.
The model assigns no subsystems; reactions are grouped by the KEGG pathway of their KEGG reaction, so a group may be only a fragment of its pathway. Arrows are two-way because the pipeline did not curate directions.

1. D-fructose-1,6-bisphosphate D-glyceraldehyde-3-phosphate-lyase (glycerone-phosphate-forming), EC 4.1.2.13
   D-fructofuranose 1,6-bisphosphate(4-) <=> D-glyceraldehyde 3-phosphate + glycerone phosphate  (intracellular)
   Genes: ECO26_3006 or ECO26_4012 or MetaCyc_GCY7_3093_MONOMER or MetaCyc_GCY7_3919_MONOMER or MetaCyc_GCY7_4140_MONOMER or MetaCyc_GCY7_4857_MONOMER

2. 2-dehydro-3-deoxy-D-gluconate-6-phosphate D-glyceraldehyde-3-phosphate-lyase, EC 4.1.2.-, 4.1.2.14
   pyruvate + D-glyceraldehyde 3-phosphate <=> 2-dehydro-3-deoxy-6-phosphonato-D-gluconate(3-)  (intracellular)
   Genes: ECO26_2688 or MetaCyc_GCY7_2759_MONOMER

3. ATP:2-dehydro-3-deoxy-D-gluconate 6-phosphotransferase, EC 2.7.1.45
   H(+) + 2-dehydro-3-deoxy-6-phosphonato-D-gluconate(3-) + ADP <=> ATP + 2-dehydro-3-deoxy-D-gluconate  (intracellular)
   Genes: ECO26_4616 or MetaCyc_GCY7_4764_MONOMER

4. 6-Phospho-D-gluconate hydro-lyase(2-dehydro-3-deoxy-6-phospho-D-gluconate-forming), EC 4.2.1.12
   H2O + 2-dehydro-3-deoxy-6-phosphonato-D-gluconate(3-) <=> 6-phosphonatooxy-D-gluconate  (intracellular)
   Genes: ECO26_2689 or MetaCyc_GCY7_2760_MONOMER

5. 6-phospho-D-gluconate:NADP+ 2-oxidoreductase (decarboxylating), EC 1.1.1.-, 1.1.1.44
   CO(2) + D-ribulose 5-phosphate(2-) + NADPH <=> 6-phosphonatooxy-D-gluconate + NADP(+)  (intracellular)
   Genes: ECO26_2940 or MetaCyc_GCY7_3023_MONOMER

6. 6-Phospho-D-glucono-1,5-lactone lactonohydrolase, EC 3.1.1.31
   H2O + 6-O-phosphono-D-glucono-1,5-lactone <=> H(+) + 6-phosphonatooxy-D-gluconate  (intracellular)
   Genes: ECO26_0821 or MetaCyc_GCY7_849_MONOMER or MetaCyc_GCY7_5030_MONOMER

7. ATP:D-Gluconate 6-phosphotransferase, EC 2.7.1.12
   H(+) + 6-phosphonatooxy-D-gluconate + ADP <=> ATP + D-gluconate  (intracellular)
   Genes: ECO26_4526 or MetaCyc_GCY7_4673_MONOMER

8. D-gluconate:NADP+ 2-oxidoreductase, EC 1.1.1.215
   H(+) + 2-dehydro-D-gluconate + NADPH <=> D-gluconate + NADP(+)  (intracellular)
   Genes: ECO26_5048 or MetaCyc_GCY7_5216_MONOMER

9. D-Gluconate:(acceptor) 2-oxidoreductase, EC 1.1.99.3
   H(+) + D-gluconate + FAD <=> H(+) + FADH2 + 2-dehydro-D-gluconate  (intracellular)
   Genes: ECO26_5048

10. D-Glucono-1,5-lactone lactonohydrolase, EC 3.1.1.17
   H2O + D-glucono-1,5-lactone <=> H(+) + D-gluconate  (intracellular)

11. D-glucose-6-phosphate:NADP+ 1-oxidoreductase, EC 1.1.1.49
   H(+) + 6-O-phosphono-D-glucono-1,5-lactone + NADPH <=> NADP(+) + beta-D-glucose 6-phosphate(2-)  (intracellular)
   Genes: ECO26_2690 or MetaCyc_GCY7_2761_MONOMER

12. alpha-D-Glucose 6-phosphate ketol-isomerase, EC 5.1.3.15, 5.3.1.9
   alpha-D-glucose 6-phosphate(2-) <=> beta-D-glucose 6-phosphate(2-)  (intracellular)
   Genes: ECO26_5140 or ECO26_2547

13. beta-D-Glucose:NADP+ 1-oxoreductase, EC 1.1.1.119, 1.1.1.47
   H(+) + D-glucono-1,5-lactone + NADPH <=> beta-D-glucose + NADP(+)  (intracellular)
   Genes: MetaCyc_GCY7_127_MONOMER

14. D-glyceraldehyde 3-phosphate:NADP+ oxidoreductase, EC 1.2.1.9
   H2O + NADP(+) + D-glyceraldehyde 3-phosphate <=> 2 H(+) + 3-phospho-D-glycerate + NADPH  (intracellular)
   Genes: MetaCyc_GCY7_2072_MONOMER or MetaCyc_GCY7_2613_MONOMER

15. 2-deoxy-D-ribose-5-phosphate acetaldehyde-lyase (D-glyceraldehyde-3-phosphate-forming), EC 4.1.2.4
   D-glyceraldehyde 3-phosphate + acetaldehyde <=> 2-deoxy-D-ribofuranose 5-phosphate(2-)  (intracellular)
   Genes: ECO26_5587 or MetaCyc_GCY7_5782_MONOMER

16. R02750, EC 2.7.1.15
   H(+) + 2-deoxy-D-ribofuranose 5-phosphate(2-) + ADP <=> ATP + Deoxyribose  (intracellular)
   Genes: ECO26_4826

17. 2-deoxy-D-ribose 1-phosphate 1,5-phosphomutase, EC 5.4.2.7
   2-deoxy-alpha-D-ribose 1-phosphate(2-) <=> 2-deoxy-D-ribofuranose 5-phosphate(2-)  (intracellular)
   Genes: ECO26_5589 or MetaCyc_GCY7_5784_MONOMER

18. Sedoheptulose-7-phosphate:D-glyceraldehyde-3-phosphate glycolaldehyde transferase, EC 2.2.1.1
   sedoheptulose 7-phosphate(2-) + D-glyceraldehyde 3-phosphate <=> D-xylulose 5-phosphate(2-) + D-ribose 5-phosphate  (intracellular)
   Genes: ECO26_3508 or ECO26_4026 or MetaCyc_GCY7_3604_MONOMER or MetaCyc_GCY7_4154_MONOMER

19. ATP:D-ribose-5-phosphate diphosphotransferase, EC 2.7.6.1
   H(+) + AMP + 5-phosphoribosyl diphosphate <=> ATP + D-ribose 5-phosphate  (intracellular)
   Genes: ECO26_1720 or MetaCyc_GCY7_1767_MONOMER

20. D-Ribose 1,5-phosphomutase, EC 5.4.2.2, 5.4.2.7
   alpha-D-ribose 1-phosphate(2-) <=> D-ribose 5-phosphate  (intracellular)
   Genes: ECO26_5589 or ECO26_0753 or MetaCyc_GCY7_5784_MONOMER

21. ATP:D-ribose 5-phosphotransferase, EC 2.7.1.15
   H(+) + ADP + D-ribose 5-phosphate <=> ATP + beta-D-ribose  (intracellular)
   Genes: ECO26_4826

22. D-ribose-5-phosphate aldose-ketose-isomerase, EC 5.3.1.20, 5.3.1.6
   D-ribulose 5-phosphate(2-) <=> D-ribose 5-phosphate  (intracellular)
   Genes: ECO26_4002 or ECO26_5203 or MetaCyc_GCY7_4130_MONOMER

23. D-Ribulose-5-phosphate 3-epimerase, EC 5.1.3.1
   D-xylulose 5-phosphate(2-) <=> D-ribulose 5-phosphate(2-)  (intracellular)
   Genes: ECO26_4474 or MetaCyc_GCY7_4621_MONOMER

24. D-Fructose 6-phosphate:D-glyceraldehyde-3-phosphate glycolaldehyde transferase, EC 2.2.1.1
   D-xylulose 5-phosphate(2-) + D-erythrose 4-phosphate(2-) <=> D-glyceraldehyde 3-phosphate + beta-D-fructofuranose 6-phosphate(2-)  (intracellular)
   Genes: ECO26_3508 or ECO26_4026 or MetaCyc_GCY7_3604_MONOMER or MetaCyc_GCY7_4154_MONOMER

25. sedoheptulose-7-phosphate:D-glyceraldehyde-3-phosphate glyceronetransferase, EC 2.2.1.2
   D-erythrose 4-phosphate(2-) + beta-D-fructofuranose 6-phosphate(2-) <=> sedoheptulose 7-phosphate(2-) + D-glyceraldehyde 3-phosphate  (intracellular)
   Genes: ECO26_0008 or ECO26_3507 or MetaCyc_GCY7_8_MONOMER or MetaCyc_GCY7_3603_MONOMER

26. ATP:D-fructose-6-phosphate 1-phosphotransferase, EC 2.7.1.11
   H(+) + D-fructofuranose 1,6-bisphosphate(4-) + ADP <=> ATP + beta-D-fructofuranose 6-phosphate(2-)  (intracellular)
   Genes: ECO26_2496 or ECO26_4669 or ECO26_4660 or ECO26_5399 or MetaCyc_GCY7_2563_MONOMER or MetaCyc_GCY7_4817_MONOMER

27. D-Fructose-1,6-bisphosphate 1-phosphohydrolase, EC 3.1.3.11
   H2O + D-fructofuranose 1,6-bisphosphate(4-) <=> beta-D-fructofuranose 6-phosphate(2-) + phosphate  (intracellular)
   Genes: ECO26_4660 or ECO26_5399 or ECO26_2496 or ECO26_4669 or MetaCyc_GCY7_4150_MONOMER or MetaCyc_GCY7_4808_MONOMER or MetaCyc_GCY7_5589_MONOMER

28. alpha-D-Glucose 6-phosphate ketol-isomerase, EC 5.3.1.9
   beta-D-fructofuranose 6-phosphate(2-) <=> alpha-D-glucose 6-phosphate(2-)  (intracellular)
   Genes: ECO26_5140 or MetaCyc_GCY7_5325_MONOMER

29. ADP:D-fructose-6-phosphate 1-phosphotransferase, EC 2.7.1.146
   H(+) + AMP + D-fructofuranose 1,6-bisphosphate(4-) <=> ADP + beta-D-fructofuranose 6-phosphate(2-)  (intracellular)
   Genes: ECO26_2496 or ECO26_4660 or ECO26_4669 or ECO26_5399

30. ATP:ribose-1,5-bisphosphate phosphotransferase, EC 2.7.4.23
   5-phosphoribosyl diphosphate + ADP <=> ATP + alpha-D-ribose 1,5-bisphosphate  (intracellular)
   Genes: ECO26_5207 or MetaCyc_GCY7_5393_MONOMER

31. D-glucose:ubiquinone oxidoreductase, EC 1.1.5.2
   D-glucono-1,5-lactone + Ubiquinol <=> D-glucopyranose + Ubiquinone  (intracellular)
   Genes: ECO26_0126

32. D-glucose:acceptor 1-oxidoreductase, EC 1.1.99.10, 1.1.99.35
   AH2 + D-glucono-1,5-lactone <=> D-glucopyranose + an oxidized electron acceptor  (intracellular)
   Genes: ECO26_0126 or MetaCyc_GCY7_127_MONOMER

33. ATP:(R)-glycerate 2-phosphotransferase, EC 2.7.1.165, 2.7.1.31
   H(+) + 2-phospho-D-glycerate + ADP <=> D-glycerate + ATP  (intracellular)
   Genes: MetaCyc_GCY7_559_MONOMER or MetaCyc_GCY7_4362_MONOMER

Subsystem: Pentose phosphate pathway